# De Novo Triacylglycerol Biosynthesis TG(20:3(5Z,8Z,11Z)/20:1(11Z)/22:5(4Z,7Z,10Z,13Z,16Z)) (SMP0023167, PW024042)

Organism: Homo sapiens
Category: Metabolic

## Summary
A triglyceride (TG, triacylglycerol, TAG, or triacylglyceride) is an ester derived from glycerol and three fatty acids. Triglycerides are the main constituents of body fat in humans and other animals, as well as vegetable fat. They are also present in the blood to enable the bidirectional transference of adipose fat and blood glucose from the liver, and are a major component of human skin oils. (Wikipedia) De novo biosynthesis of triglycerides is also known as the phosphatidic acid pathway, and it is mainly associated with the liver and adipose tissue. All membrane-localized enzymes are coloured dark green in the image. First, dihydroxyacetone phosphate (or glycerone phosphate) from glycolysis is used by the cytosolic enzyme glycerol-3-phosphate dehydrogenase [NAD(+)] to synthesize sn-glycerol 3-phosphate. Second, the mitochondrial outer membrane enzyme glycerol-3-phosphate acyltransferase esterifies an acyl-group to the sn-1 position of sn-glycerol 3-phosphate to form 1-acyl-sn-glycerol 3-phosphate (lysophosphatidic acid or LPA). The next three steps are localized to the endoplasmic reticulum membrane. The enzyme 1-acyl-sn-glycerol-3-phosphate acyltransferase converts LPA into phosphatidic acid (1,2-diacyl-sn-glycerol 3-phosphate) by esterifying an acyl-group to the sn-2 position of the glycerol backbone. Next, magnesium-dependent phosphatidate phosphatase catalyzes the conversion of phosphatidic acid into diacylglycerol. Last, the enzyme diacylglycerol O-acyltransferase synthesizes triacylglycerol from diacylglycerol and a fatty acyl-CoA.

## Proteins
Glycerol-3-phosphate acyltransferase 1, mitochondrial (GPAM, Q9HCL2); Glycerol-3-phosphate dehydrogenase [NAD(+)], cytoplasmic (GPD1, P21695); 1-acyl-sn-glycerol-3-phosphate acyltransferase alpha (AGPAT1, Q99943); Diacylglycerol O-acyltransferase 1 (DGAT1, O75907); Phosphatidate phosphatase LPIN1 (LPIN1, Q14693)

## Metabolites
Coenzyme A; DG(20:3(5Z,8Z,11Z)/20:1(11Z)/0:0); Dihydroxyacetone phosphate; Glycerol 3-phosphate; Gondoyl-CoA; Hydrogen Ion; LPA(20:3(5Z,8Z,11Z)/0:0); Meadoyl-CoA; NAD; NADH; Osbondoyl-CoA; PA(20:3(5Z,8Z,11Z)/20:1(11Z)); Phosphate; TG(20:3(5Z,8Z,11Z)/20:1(11Z)/22:5(4Z,7Z,10Z,13Z,16Z)); Water

## Reactions
1. NADH + Dihydroxyacetone phosphate + Hydrogen Ion => NAD + Glycerol 3-phosphate; enzyme: Glycerol-3-phosphate dehydrogenase [NAD(+)], cytoplasmic (GPD1)
2. Meadoyl-CoA + Glycerol 3-phosphate => Coenzyme A + LPA(20:3(5Z,8Z,11Z)/0:0); enzyme: Glycerol-3-phosphate acyltransferase 1, mitochondrial (GPAM)
3. Gondoyl-CoA + LPA(20:3(5Z,8Z,11Z)/0:0) => Coenzyme A + PA(20:3(5Z,8Z,11Z)/20:1(11Z)); enzyme: 1-acyl-sn-glycerol-3-phosphate acyltransferase alpha (AGPAT1)
4. PA(20:3(5Z,8Z,11Z)/20:1(11Z)) + Water => DG(20:3(5Z,8Z,11Z)/20:1(11Z)/0:0) + Phosphate; enzyme: Phosphatidate phosphatase LPIN1 (LPIN1)
5. Osbondoyl-CoA + DG(20:3(5Z,8Z,11Z)/20:1(11Z)/0:0) => Coenzyme A + TG(20:3(5Z,8Z,11Z)/20:1(11Z)/22:5(4Z,7Z,10Z,13Z,16Z)); enzyme: Diacylglycerol O-acyltransferase 1 (DGAT1)

## Linked pathways
Glycolysis via Dihydroxyacetone phosphate

## References
PMID 18238778, PMID 21873652, PMID 16214399, PMID 8944226, PMID 24549054, PMID 7772607, PMID 14702039, PMID 17974005